AGORA2 Klebsiella oxytoca 10 5245: Glycerophospholipid metabolism (part 2 of 2)
Organism: Klebsiella oxytoca 10 5245
192 reactions and 34 genes.
Reactions are grouped by the subsystem they have in other AGORA2 strains.

100. anteisoheptadecanoyl-1-acylglycerol-3-phosphate O-acyltransferase, EC 2.3.1.51
   1-anteisoheptadecanoyl-sn-glycerol 3-phosphate (14-methyl-hexadecanoyl, anteiso-C17) + fa12coa,Anteiso-C17:0 CoA Anteisoheptadecanoyl-CoA => Coenzyme A + 1,2-dianteisoheptadecanoyl-sn-glycerol 3-phosphate (14-methyl-hexadecanoyl, anteiso-C17)  (cytoplasm)
   Genes: HMPREF9689_RS07805

101. anteisoheptadecanoyl-phosphatidate cytidylyltransferase, EC 2.7.7.41
   CTP + proton + 1,2-dianteisoheptadecanoyl-sn-glycerol 3-phosphate (14-methyl-hexadecanoyl, anteiso-C17) => CDP-1,2-dianteisoheptadecanoylglycerol (14-methyl-hexadecanoyl, anteiso-C17) + Diphosphate  (cytoplasm)
   Genes: HMPREF9689_RS26160

102. anteisoheptadecanoyl-CDPdiacylglycerolsn-glycerol-3-phosphate 3-phosphatidyltransferase, EC 2.7.8.5
   CDP-1,2-dianteisoheptadecanoylglycerol (14-methyl-hexadecanoyl, anteiso-C17) + Glycerol 3-phosphate => CMP + proton + Phosphatidylglycerophosphate (14-methyl-hexadecanoyl, anteiso-C17)  (cytoplasm)
   Genes: HMPREF9689_RS14305

103. anteisoheptadecanoyl-Phosphatidylglycerophosphate phosphohydrolase, EC 3.1.3.27
   Water + Phosphatidylglycerophosphate (14-methyl-hexadecanoyl, anteiso-C17) => Phosphatidylglycerol (14-methyl-hexadecanoyl, anteiso-C17) + hydrogenphosphate  (cytoplasm)
   Genes: HMPREF9689_RS25060 or HMPREF9689_RS19575

104. anteisoheptadecanoyl-CDPdiacylglycerol-serine O-phosphatidyltransferase, EC 2.7.8.8
   CDP-1,2-dianteisoheptadecanoylglycerol (14-methyl-hexadecanoyl, anteiso-C17) + L-serine => CMP + proton + Phosphatidylserine (14-methyl-hexadecanoyl, anteiso-C17)  (cytoplasm)
   Genes: HMPREF9689_RS11390

105. anteisoheptadecanoyl-phosphatidylserine decarboxylase, EC 4.1.1.65
   proton + Phosphatidylserine (14-methyl-hexadecanoyl, anteiso-C17) => Carbon dioxide + Phosphatidylethanolamine (14-methyl-hexadecanoyl, anteiso-C17)  (cytoplasm)
   Genes: HMPREF9689_RS02020

106. isotetradecanoyl-glycerol-3-phosphate O-acyltransferase, EC 2.3.1.15
   Glycerol 3-phosphate + proton + fa1coa,Iso-C14:0 CoA Isotetradecanoyl-CoA => 1-isotetradecanoyl-sn-glycerol 3-phosphate (12-methyl-tridecanoyl, iso-C14) + Coenzyme A  (cytoplasm)
   Genes: HMPREF9689_RS02585 or (HMPREF9689_RS20460 and HMPREF9689_RS07670)

107. isotetradecanoyl-1-acylglycerol-3-phosphate O-acyltransferase, EC 2.3.1.51
   1-isotetradecanoyl-sn-glycerol 3-phosphate (12-methyl-tridecanoyl, iso-C14) + fa1coa,Iso-C14:0 CoA Isotetradecanoyl-CoA => Coenzyme A + proton + 1,2-diisotetradecanoyl-sn-glycerol 3-phosphate (12-methyl-tridecanoyl, iso-C14)  (cytoplasm)
   Genes: HMPREF9689_RS07805

108. isotetradecanoyl-phosphatidate cytidylyltransferase, EC 2.7.7.41
   CTP + proton + 1,2-diisotetradecanoyl-sn-glycerol 3-phosphate (12-methyl-tridecanoyl, iso-C14) => CDP-1,2-diisotetradecanoylglycerol (12-methyl-tridecanoyl, iso-C14) + Diphosphate  (cytoplasm)
   Genes: HMPREF9689_RS26160

109. isotetradecanoyl-CDPdiacylglycerolsn-glycerol-3-phosphate 3-phosphatidyltransferase, EC 2.7.8.5
   CDP-1,2-diisotetradecanoylglycerol (12-methyl-tridecanoyl, iso-C14) + Glycerol 3-phosphate => CMP + proton + Phosphatidylglycerophosphate (12-methyltridecanoyl, iso-C14)  (cytoplasm)
   Genes: HMPREF9689_RS14305

110. isotetradecanoyl-Phosphatidylglycerophosphate phosphohydrolase, EC 3.1.3.27
   Water + Phosphatidylglycerophosphate (12-methyltridecanoyl, iso-C14) => Phosphatidylglycerol (12-methyltridecanoyl, iso-C14) + hydrogenphosphate  (cytoplasm)
   Genes: HMPREF9689_RS25060 or HMPREF9689_RS19575

111. isotetradecanoyl-CDPdiacylglycerol-serine O-phosphatidyltransferase, EC 2.7.8.8
   CDP-1,2-diisotetradecanoylglycerol (12-methyl-tridecanoyl, iso-C14) + L-serine => CMP + proton + Phosphatidylserine (12-methyl-tridecanoyl, iso-C14)  (cytoplasm)
   Genes: HMPREF9689_RS11390

112. isotetradecanoyl-phosphatidylserine decarboxylase, EC 4.1.1.65
   proton + Phosphatidylserine (12-methyl-tridecanoyl, iso-C14) => Carbon dioxide + Phosphatidylethanolamine (12-methyl-tridecanoyl, iso-C14)  (cytoplasm)
   Genes: HMPREF9689_RS02020

113. isopentadecanoyl-glycerol-3-phosphate O-acyltransferase, EC 2.3.1.15
   Glycerol 3-phosphate + proton + fa3coa,Iso-C15:0 CoA Isopentadecanoyl-CoA => 1-isopentadecanoyl-sn-glycerol 3-phosphate (13-methyl-tetradecanoyl, iso-C15) + Coenzyme A  (cytoplasm)
   Genes: HMPREF9689_RS02585 or (HMPREF9689_RS07670 and HMPREF9689_RS20460)

114. isopentadecanoyl-1-acylglycerol-3-phosphate O-acyltransferase, EC 2.3.1.51
   1-isopentadecanoyl-sn-glycerol 3-phosphate (13-methyl-tetradecanoyl, iso-C15) + fa3coa,Iso-C15:0 CoA Isopentadecanoyl-CoA => Coenzyme A + proton + 1,2-diisopentadecanoyl-sn-glycerol 3-phosphate (13-methyl-tetradecanoyl, iso-C15)  (cytoplasm)
   Genes: HMPREF9689_RS07805

115. isopentadecanoyl-phosphatidate cytidylyltransferase, EC 2.7.7.41
   CTP + proton + 1,2-diisopentadecanoyl-sn-glycerol 3-phosphate (13-methyl-tetradecanoyl, iso-C15) => CDP-1,2-diisopentadecanoylglycerol (13-methyl-tetradecanoyl, iso-C15) + Diphosphate  (cytoplasm)
   Genes: HMPREF9689_RS26160

116. isopentadecanoyl-CDPdiacylglycerolsn-glycerol-3-phosphate 3-phosphatidyltransferase, EC 2.7.8.5
   CDP-1,2-diisopentadecanoylglycerol (13-methyl-tetradecanoyl, iso-C15) + Glycerol 3-phosphate => CMP + proton + Phosphatidylglycerophosphate (13-methyltetradecanoyl, iso-C15)  (cytoplasm)
   Genes: HMPREF9689_RS14305

117. isopentadecanoyl-Phosphatidylglycerophosphate phosphohydrolase, EC 3.1.3.27
   Water + Phosphatidylglycerophosphate (13-methyltetradecanoyl, iso-C15) => Phosphatidylglycerol (13-methyltetradecanoyl, iso-C15) + hydrogenphosphate  (cytoplasm)
   Genes: HMPREF9689_RS25060 or HMPREF9689_RS19575

118. isopentadecanoyl-CDPdiacylglycerol-serine O-phosphatidyltransferase, EC 2.7.8.8
   CDP-1,2-diisopentadecanoylglycerol (13-methyl-tetradecanoyl, iso-C15) + L-serine => CMP + proton + Phosphatidylserine (13-methyl-tetradecanoyl, iso-C15)  (cytoplasm)
   Genes: HMPREF9689_RS11390

119. isopentadecanoyl-phosphatidylserine decarboxylase, EC 4.1.1.65
   proton + Phosphatidylserine (13-methyl-tetradecanoyl, iso-C15) => Carbon dioxide + Phosphatidylethanolamine (13-methyl-tetradecanoyl, iso-C15)  (cytoplasm)
   Genes: HMPREF9689_RS02020

120. isohexadecanoyl-glycerol-3-phosphate O-acyltransferase, EC 2.3.1.15
   Glycerol 3-phosphate + proton + fa6coa,Iso-C16:0 CoA Isohexadecanoyl-CoA => 1-isohexadecanoyl-sn-glycerol 3-phosphate (14-methyl-pentadecanoyl, iso-C16) + Coenzyme A  (cytoplasm)
   Genes: HMPREF9689_RS02585 or (HMPREF9689_RS20460 and HMPREF9689_RS07670)

121. isohexadecanoyl-1-acylglycerol-3-phosphate O-acyltransferase, EC 2.3.1.51
   1-isohexadecanoyl-sn-glycerol 3-phosphate (14-methyl-pentadecanoyl, iso-C16) + fa6coa,Iso-C16:0 CoA Isohexadecanoyl-CoA => Coenzyme A + proton + 1,2-diisohexadecanoyl-sn-glycerol 3-phosphate (14-methyl-pentadecanoyl, iso-C16)  (cytoplasm)
   Genes: HMPREF9689_RS07805

122. isohexadecanoyl-phosphatidate cytidylyltransferase, EC 2.7.7.41
   CTP + proton + 1,2-diisohexadecanoyl-sn-glycerol 3-phosphate (14-methyl-pentadecanoyl, iso-C16) => CDP-1,2-diisohexadecanoylglycerol (14-methyl-pentadecanoyl, iso-C16) + Diphosphate  (cytoplasm)
   Genes: HMPREF9689_RS26160

123. isohexadecanoyl-CDPdiacylglycerolsn-glycerol-3-phosphate 3-phosphatidyltransferase, EC 2.7.8.5
   CDP-1,2-diisohexadecanoylglycerol (14-methyl-pentadecanoyl, iso-C16) + Glycerol 3-phosphate => CMP + proton + Phosphatidylglycerophosphate (14-methylpentadecanoyl, iso-C16)  (cytoplasm)
   Genes: HMPREF9689_RS14305

124. isohexadecanoyl-Phosphatidylglycerophosphate phosphohydrolase, EC 3.1.3.27
   Water + Phosphatidylglycerophosphate (14-methylpentadecanoyl, iso-C16) => Phosphatidylglycerol (14-methylpentadecanoyl, iso-C16) + hydrogenphosphate  (cytoplasm)
   Genes: HMPREF9689_RS25060 or HMPREF9689_RS19575

125. isohexadecanoyl-CDPdiacylglycerol-serine O-phosphatidyltransferase, EC 2.7.8.8
   CDP-1,2-diisohexadecanoylglycerol (14-methyl-pentadecanoyl, iso-C16) + L-serine => CMP + proton + Phosphatidylserine (14-methyl-pentadecanoyl, iso-C16)  (cytoplasm)
   Genes: HMPREF9689_RS11390

126. isohexadecanoyl-phosphatidylserine decarboxylase, EC 4.1.1.65
   proton + Phosphatidylserine (14-methyl-pentadecanoyl, iso-C16) => Carbon dioxide + Phosphatidylethanolamine (14-methyl-pentadecanoyl, iso-C16)  (cytoplasm)
   Genes: HMPREF9689_RS02020

127. isoheptadecanoyl-glycerol-3-phosphate O-acyltransferase, EC 2.3.1.15
   Glycerol 3-phosphate + fa11coa, Iso-C17:0 CoA Isoheptadecanoyl-CoA => 1-isoheptadecanoyl-sn-glycerol 3-phosphate (15-methyl-hexadecanoyl, iso-C17) + Coenzyme A  (cytoplasm)
   Genes: HMPREF9689_RS02585 or (HMPREF9689_RS20460 and HMPREF9689_RS07670)

128. isoheptadecanoyl-1-acylglycerol-3-phosphate O-acyltransferase, EC 2.3.1.51
   1-isoheptadecanoyl-sn-glycerol 3-phosphate (15-methyl-hexadecanoyl, iso-C17) + fa11coa, Iso-C17:0 CoA Isoheptadecanoyl-CoA => Coenzyme A + 1,2-diisoheptadecanoyl-sn-glycerol 3-phosphate (15-methyl-hexadecanoyl, iso-C17)  (cytoplasm)
   Genes: HMPREF9689_RS07805

129. isoheptadecanoyl-phosphatidate cytidylyltransferase, EC 2.7.7.41
   CTP + proton + 1,2-diisoheptadecanoyl-sn-glycerol 3-phosphate (15-methyl-hexadecanoyl, iso-C17) => CDP-1,2-diisoheptadecanoylglycerol (15-methyl-hexadecanoyl, iso-C17) + Diphosphate  (cytoplasm)
   Genes: HMPREF9689_RS26160

130. isoheptadecanoyl-CDPdiacylglycerolsn-glycerol-3-phosphate 3-phosphatidyltransferase, EC 2.7.8.5
   CDP-1,2-diisoheptadecanoylglycerol (15-methyl-hexadecanoyl, iso-C17) + Glycerol 3-phosphate => CMP + proton + Phosphatidylglycerophosphate (15-methyl-hexadecanoyl, iso-C17)  (cytoplasm)
   Genes: HMPREF9689_RS14305

131. isoheptadecanoyl-Phosphatidylglycerophosphate phosphohydrolase, EC 3.1.3.27
   Water + Phosphatidylglycerophosphate (15-methyl-hexadecanoyl, iso-C17) => Phosphatidylglycerol (15-methyl-hexadecanoyl, iso-C17) + hydrogenphosphate  (cytoplasm)
   Genes: HMPREF9689_RS25060 or HMPREF9689_RS19575

132. isoheptadecanoyl-CDPdiacylglycerol-serine O-phosphatidyltransferase, EC 2.7.8.8
   CDP-1,2-diisoheptadecanoylglycerol (15-methyl-hexadecanoyl, iso-C17) + L-serine => CMP + proton + Phosphatidylserine (15-methyl-hexadecanoyl, iso-C17)  (cytoplasm)
   Genes: HMPREF9689_RS11390

133. isoheptadecanoyl-phosphatidylserine decarboxylase, EC 4.1.1.65
   proton + Phosphatidylserine (15-methyl-hexadecanoyl, iso-C17) => Carbon dioxide + Phosphatidylethanolamine (15-methyl-hexadecanoyl, iso-C17)  (cytoplasm)
   Genes: HMPREF9689_RS02020

134. glycerol-3-phosphate dehydrogenase (NADP), EC 1.1.1.94
   Glycerol 3-phosphate + Nicotinamide adenine dinucleotide phosphate => Dihydroxyacetone phosphate + proton + Nicotinamide adenine dinucleotide phosphate - reduced  (cytoplasm)
   Genes: HMPREF9689_RS05160

135. glycerol-3-phosphate dehydrogenase (ubiquinone-8), EC 1.1.99.5
   Glycerol 3-phosphate + Ubiquinone-8 => Dihydroxyacetone phosphate + Ubiquinol-8  (cytoplasm)
   Genes: HMPREF9689_RS06065 or (HMPREF9689_RS12845 and HMPREF9689_RS12840)

136. glycerol-3-phosphate dehydrogenase (menaquinone-8), EC 1.1.99.5
   Glycerol 3-phosphate + Menaquinone 8 => Dihydroxyacetone phosphate + Menaquinol 8  (cytoplasm)
   Genes: HMPREF9689_RS06065 or (HMPREF9689_RS12845 and HMPREF9689_RS12840)

137. glycerol-3-phosphate dehydrogenase (demethylmenaquinone-8), EC 1.1.99.5
   2-Demethylmenaquinone 8 + Glycerol 3-phosphate => 2-Demethylmenaquinol 8 + Dihydroxyacetone phosphate  (cytoplasm)
   Genes: HMPREF9689_RS06065 or (HMPREF9689_RS12845 and HMPREF9689_RS12840)

138. glycerol 3 phosphate dehydrogenase FAD irreversible
   Flavin adenine dinucleotide oxidized + Glycerol 3-phosphate => Dihydroxyacetone phosphate + Flavin adenine dinucleotide reduced  (cytoplasm)
   Genes: HMPREF9689_RS12840 or HMPREF9689_RS06065 or HMPREF9689_RS12845

139. Phosphatidylserine syntase (n-C14:0), EC 2.7.8.8
   CDP-1,2-ditetradecanoylglycerol + L-serine => CMP + proton + phosphatidylserine (ditetradecanoyl, n-C14:0)  (cytoplasm)
   Genes: HMPREF9689_RS11390

140. Phosphatidylserine decarboxylase (n-C14:0), EC 4.1.1.65
   proton + phosphatidylserine (ditetradecanoyl, n-C14:0) => Carbon dioxide + phosphatidylethanolamine (ditetradecanoyl, n-C14:0)  (cytoplasm)
   Genes: HMPREF9689_RS02020

141. 6-carboxyhexanoate-CoA ligase, EC 6.2.1.14
   ATP + Coenzyme A + Pimelate => AMP + Pimeloyl-CoA + Diphosphate  (cytoplasm)

142. diacylglycerol kinase (n-C12:0), EC 2.7.1.107
   1,2-Diacyl-sn-glycerol (didodecanoyl, n-C12:0) + ATP => ADP + proton + 1,2-didodecanoyl-sn-glycerol 3-phosphate  (cytoplasm)
   Genes: HMPREF9689_RS02580

143. diacylglycerol kinase (n-C14:0), EC 2.7.1.107
   1,2-Diacyl-sn-glycerol (ditetradecanoyl, n-C14:0) + ATP => ADP + proton + 1,2-ditetradecanoyl-sn-glycerol 3-phosphate  (cytoplasm)
   Genes: HMPREF9689_RS02580

144. diacylglycerol kinase (n-C14:1), EC 2.7.1.107
   1,2-Diacyl-sn-glycerol (ditetradec-7-enoyl, n-C14:1) + ATP => ADP + proton + 1,2-ditetradec-7-enoyl-sn-glycerol 3-phosphate  (cytoplasm)
   Genes: HMPREF9689_RS02580

145. diacylglycerol kinase (n-C16:0), EC 2.7.1.107
   1,2-Diacyl-sn-glycerol (dihexadecanoyl, n-C16:0) + ATP => ADP + proton + 1,2-dihexadecanoyl-sn-glycerol 3-phosphate  (cytoplasm)
   Genes: HMPREF9689_RS02580

146. diacylglycerol kinase (n-C16:1), EC 2.7.1.107
   1,2-Diacyl-sn-glycerol (dihexadec-9-enoyl, n-C16:1) + ATP => ADP + proton + 1,2-dihexadec-9-enoyl-sn-glycerol 3-phosphate  (cytoplasm)
   Genes: HMPREF9689_RS02580

147. diacylglycerol kinase (n-C18:0), EC 2.7.1.107
   1,2-Diacyl-sn-glycerol (dioctadecanoyl, n-C18:0) + ATP => ADP + proton + 1,2-dioctadecanoyl-sn-glycerol 3-phosphate  (cytoplasm)
   Genes: HMPREF9689_RS02580

148. diacylglycerol kinase (n-C18:1), EC 2.7.1.107
   1,2-Diacyl-sn-glycerol (dioctadec-11-enoyl, n-C18:1) + ATP => ADP + proton + 1,2-dioctadec-11-enoyl-sn-glycerol 3-phosphate  (cytoplasm)
   Genes: HMPREF9689_RS02580

149. Glycerophosphodiester Phosphodiesterase (Glycerophosphocholine), EC 3.1.4.2, 3.1.4.46
   sn-Glycero-3-phosphocholine + Water => Choline + Glycerol 3-phosphate + proton  (cytoplasm)
   Genes: HMPREF9689_RS05985 or HMPREF9689_RS25865 or HMPREF9689_RS12855

150. anteisoheptadecanoyl-Diacylglycerol kinase, EC 2.7.1.107
   1,2-Dianteisoheptadecanoyl-sn-glycerol + ATP => ADP + proton + 1,2-dianteisoheptadecanoyl-sn-glycerol 3-phosphate (14-methyl-hexadecanoyl, anteiso-C17)  (cytoplasm)
   Genes: HMPREF9689_RS02580

151. anteisopentadecanoyl-Diacylglycerol kinase, EC 2.7.1.107
   1,2-Dianteisopentadecanoyl-sn-glycerol + ATP => ADP + proton + 1,2-dianteisopentadecanoyl-sn-glycerol 3-phosphate (12-methyl-tetradecanoyl, anteiso-C15)  (cytoplasm)
   Genes: HMPREF9689_RS02580

152. isoheptadecanoyl-Diacylglycerol kinase, EC 2.7.1.107
   1,2-Diisoheptadecanoyl-sn-glycerol + ATP => ADP + proton + 1,2-diisoheptadecanoyl-sn-glycerol 3-phosphate (15-methyl-hexadecanoyl, iso-C17)  (cytoplasm)
   Genes: HMPREF9689_RS02580

153. isohexadecanoyl-Diacylglycerol kinase, EC 2.7.1.107
   1,2-Diisohexadecanoyl-sn-glycerol + ATP => ADP + proton + 1,2-diisohexadecanoyl-sn-glycerol 3-phosphate (14-methyl-pentadecanoyl, iso-C16)  (cytoplasm)
   Genes: HMPREF9689_RS02580

154. isopentadecanoyl-Diacylglycerol kinase, EC 2.7.1.107
   1,2-Diisopentadecanoyl-sn-glycerol + ATP => ADP + proton + 1,2-diisopentadecanoyl-sn-glycerol 3-phosphate (13-methyl-tetradecanoyl, iso-C15)  (cytoplasm)
   Genes: HMPREF9689_RS02580

155. isotetradecanoyl-Diacylglycerol kinase, EC 2.7.1.107
   1,2-Diisotetradecanoyl-sn-glycerol + ATP => ADP + proton + 1,2-diisotetradecanoyl-sn-glycerol 3-phosphate (12-methyl-tridecanoyl, iso-C14)  (cytoplasm)
   Genes: HMPREF9689_RS02580

156. Lysophospholipase L1 (2-acylglycerophosphoethanolamine, n-C12:0), EC 3.1.1.5
   1-Acyl-sn-glycero-3-phosphoethanolamine (n-C12:0) + Water => laurate + sn-Glycero-3-phosphoethanolamine + proton  (cytoplasm)
   Genes: HMPREF9689_RS03260

157. Glycerophosphodiester phosphodiesterase (Glycerophosphoethanolamine), EC 3.1.4.46
   sn-Glycero-3-phosphoethanolamine + Water => Ethanolamine + Glycerol 3-phosphate + proton  (cytoplasm)
   Genes: HMPREF9689_RS25865 or HMPREF9689_RS05985 or HMPREF9689_RS12855

158. Lysophospholipase L1 (2-acylglycerophosphoethanolamine, n-C14:0), EC 3.1.1.5
   1-Acyl-sn-glycero-3-phosphoethanolamine (n-C14:0) + Water => sn-Glycero-3-phosphoethanolamine + proton + tetradecanoate (n-C14:0)  (cytoplasm)
   Genes: HMPREF9689_RS03260

159. Lysophospholipase L1 (2-acylglycerophosphoethanolamine, n-C14:1), EC 3.1.1.5
   1-Acyl-sn-glycero-3-phosphoethanolamine (n-C14:1) + Water => sn-Glycero-3-phosphoethanolamine + proton + tetradecenoate (n-C14:1)  (cytoplasm)
   Genes: HMPREF9689_RS03260

160. Lysophospholipase L1 (2-acylglycerophosphoethanolamine, n-C16:0), EC 3.1.1.5
   1-Acyl-sn-glycero-3-phosphoethanolamine (n-C16:0) + Water => sn-Glycero-3-phosphoethanolamine + proton + Hexadecanoate (n-C16:0)  (cytoplasm)
   Genes: HMPREF9689_RS03260

161. Lysophospholipase L1 (2-acylglycerophosphoethanolamine, n-C16:1), EC 3.1.1.5
   1-Acyl-sn-glycero-3-phosphoethanolamine (n-C16:1) + Water => sn-Glycero-3-phosphoethanolamine + proton + Hexadecenoate (n-C16:1)  (cytoplasm)
   Genes: HMPREF9689_RS03260

162. Lysophospholipase L1 (2-acylglycerophosphoethanolamine, n-C18:0), EC 3.1.1.5
   1-Acyl-sn-glycero-3-phosphoethanolamine (n-C18:0) + Water => sn-Glycero-3-phosphoethanolamine + proton + octadecanoate (n-C18:0)  (cytoplasm)
   Genes: HMPREF9689_RS03260

163. Lysophospholipase L1 (2-acylglycerophosphoethanolamine, n-C18:1), EC 3.1.1.5
   1-Acyl-sn-glycero-3-phosphoethanolamine (n-C18:1) + Water => sn-Glycero-3-phosphoethanolamine + proton + octadecenoate (n-C18:1)  (cytoplasm)
   Genes: HMPREF9689_RS03260

164. Lysophospholipase L1 (2-acylglycerophosphoglycerol, n-C12:0), EC 3.1.1.5
   1-Acyl-sn-glycero-3-phosphoglycerol (n-C12:0) + Water => laurate + Glycerophosphoglycerol + proton  (cytoplasm)
   Genes: HMPREF9689_RS03260

165. Glycerophosphodiester phosphodiesterase (Glycerophosphoglycerol), EC 3.1.4.46
   Glycerophosphoglycerol + Water => Glycerol 3-phosphate + Glycerol + proton  (cytoplasm)
   Genes: HMPREF9689_RS05985 or HMPREF9689_RS25865 or HMPREF9689_RS12855

166. Lysophospholipase L1 (2-acylglycerophosphoglycerol, n-C14:0), EC 3.1.1.5
   1-Acyl-sn-glycero-3-phosphoglycerol (n-C14:0) + Water => Glycerophosphoglycerol + proton + tetradecanoate (n-C14:0)  (cytoplasm)
   Genes: HMPREF9689_RS03260

167. Lysophospholipase L1 (2-acylglycerophosphoglycerol, n-C14:1), EC 3.1.1.5
   1-Acyl-sn-glycero-3-phosphoglycerol (n-C14:1) + Water => Glycerophosphoglycerol + proton + tetradecenoate (n-C14:1)  (cytoplasm)
   Genes: HMPREF9689_RS03260

168. Lysophospholipase L1 (2-acylglycerophosphoglycerol, n-C16:0), EC 3.1.1.5
   1-Acyl-sn-glycero-3-phosphoglycerol (n-C16:0) + Water => Glycerophosphoglycerol + proton + Hexadecanoate (n-C16:0)  (cytoplasm)
   Genes: HMPREF9689_RS03260

169. Lysophospholipase L1 (2-acylglycerophosphoglycerol, n-C16:1), EC 3.1.1.5
   1-Acyl-sn-glycero-3-phosphoglycerol (n-C16:1) + Water => Glycerophosphoglycerol + proton + Hexadecenoate (n-C16:1)  (cytoplasm)
   Genes: HMPREF9689_RS03260

170. Lysophospholipase L1 (2-acylglycerophosphoglycerol, n-C18:0), EC 3.1.1.5
   1-Acyl-sn-glycero-3-phosphoglycerol (n-C18:0) + Water => Glycerophosphoglycerol + proton + octadecanoate (n-C18:0)  (cytoplasm)
   Genes: HMPREF9689_RS03260

171. Lysophospholipase L1 (2-acylglycerophosphoglycerol, n-C18:1), EC 3.1.1.5
   1-Acyl-sn-glycero-3-phosphoglycerol (n-C18:1) + Water => Glycerophosphoglycerol + proton + octadecenoate (n-C18:1)  (cytoplasm)
   Genes: HMPREF9689_RS03260

172. Lysophospholipase L2 (2-acylglycerophosphotidate, n-C12:0), EC 3.1.1.5
   2-dodecanoyl-sn-glycerol 3-phosphate + Water => laurate + Glycerol 3-phosphate + 2 proton  (cytoplasm)
   Genes: HMPREF9689_RS03260

173. Lysophospholipase L2 (2-acylglycerophosphotidate, n-C14:0), EC 3.1.1.5
   2-tetradecanoyl-sn-glycerol 3-phosphate + Water => Glycerol 3-phosphate + 2 proton + tetradecanoate (n-C14:0)  (cytoplasm)
   Genes: HMPREF9689_RS03260

174. Lysophospholipase L2 (2-acylglycerophosphotidate, n-C14:1), EC 3.1.1.5
   2-tetradec-7-enoyl-sn-glycerol 3-phosphate + Water => Glycerol 3-phosphate + 2 proton + tetradecenoate (n-C14:1)  (cytoplasm)
   Genes: HMPREF9689_RS03260

175. Lysophospholipase L2 (2-acylglycerophosphotidate, n-C16:0), EC 3.1.1.5
   2-hexadecanoyl-sn-glycerol 3-phosphate + Water => Glycerol 3-phosphate + 2 proton + Hexadecanoate (n-C16:0)  (cytoplasm)
   Genes: HMPREF9689_RS03260

176. Lysophospholipase L2 (2-acylglycerophosphotidate, n-C16:1), EC 3.1.1.5
   2-hexadec-9-enoyl-sn-glycerol 3-phosphate + Water => Glycerol 3-phosphate + 2 proton + Hexadecenoate (n-C16:1)  (cytoplasm)
   Genes: HMPREF9689_RS03260

177. Lysophospholipase L2 (2-acylglycerophosphotidate, n-C18:0), EC 3.1.1.5
   2-octadecanoyl-sn-glycerol 3-phosphate + Water => Glycerol 3-phosphate + 2 proton + octadecanoate (n-C18:0)  (cytoplasm)
   Genes: HMPREF9689_RS03260

178. Lysophospholipase L2 (2-acylglycerophosphotidate, n-C18:1), EC 3.1.1.5
   2-octadec-11-enoyl-sn-glycerol 3-phosphate + Water => Glycerol 3-phosphate + 2 proton + octadecenoate (n-C18:1)  (cytoplasm)
   Genes: HMPREF9689_RS03260

179. Lysophospholipase L2 (2-acylglycerophosphoethanolamine, n-C12:0), EC 3.1.1.5
   2-Acyl-sn-glycero-3-phosphoethanolamine (n-C12:0) + Water => laurate + sn-Glycero-3-phosphoethanolamine + proton  (cytoplasm)
   Genes: HMPREF9689_RS03260

180. Lysophospholipase L2 (2-acylglycerophosphoethanolamine, n-C14:0), EC 3.1.1.5
   2-Acyl-sn-glycero-3-phosphoethanolamine (n-C14:0) + Water => sn-Glycero-3-phosphoethanolamine + proton + tetradecanoate (n-C14:0)  (cytoplasm)
   Genes: HMPREF9689_RS03260

181. Lysophospholipase L2 (2-acylglycerophosphoethanolamine, n-C14:1), EC 3.1.1.5
   2-Acyl-sn-glycero-3-phosphoethanolamine (n-C14:1) + Water => sn-Glycero-3-phosphoethanolamine + proton + tetradecenoate (n-C14:1)  (cytoplasm)
   Genes: HMPREF9689_RS03260

182. Lysophospholipase L2 (2-acylglycerophosphoethanolamine, n-C16:0), EC 3.1.1.5
   2-Acyl-sn-glycero-3-phosphoethanolamine (n-C16:0) + Water => sn-Glycero-3-phosphoethanolamine + proton + Hexadecanoate (n-C16:0)  (cytoplasm)
   Genes: HMPREF9689_RS03260

183. Lysophospholipase L2 (2-acylglycerophosphoethanolamine, n-C16:1), EC 3.1.1.5
   2-Acyl-sn-glycero-3-phosphoethanolamine (n-C16:1) + Water => sn-Glycero-3-phosphoethanolamine + proton + Hexadecenoate (n-C16:1)  (cytoplasm)
   Genes: HMPREF9689_RS03260

184. Lysophospholipase L2 (2-acylglycerophosphoethanolamine, n-C18:0), EC 3.1.1.5
   2-Acyl-sn-glycero-3-phosphoethanolamine (n-C18:0) + Water => sn-Glycero-3-phosphoethanolamine + proton + octadecanoate (n-C18:0)  (cytoplasm)
   Genes: HMPREF9689_RS03260

185. Lysophospholipase L2 (2-acylglycerophosphoethanolamine, n-C18:1), EC 3.1.1.5
   2-Acyl-sn-glycero-3-phosphoethanolamine (n-C18:1) + Water => sn-Glycero-3-phosphoethanolamine + proton + octadecenoate (n-C18:1)  (cytoplasm)
   Genes: HMPREF9689_RS03260

186. Lysophospholipase L2 (2-acylglycerophosphoglycerol, n-C12:0), EC 3.1.1.5
   2-Acyl-sn-glycero-3-phosphoglycerol (n-C12:0) + Water => laurate + Glycerophosphoglycerol + proton  (cytoplasm)
   Genes: HMPREF9689_RS03260

187. Lysophospholipase L2 (2-acylglycerophosphoglycerol, n-C14:0), EC 3.1.1.5
   2-Acyl-sn-glycero-3-phosphoglycerol (n-C14:0) + Water => Glycerophosphoglycerol + proton + tetradecanoate (n-C14:0)  (cytoplasm)
   Genes: HMPREF9689_RS03260

188. Lysophospholipase L2 (2-acylglycerophosphoglycerol, n-C14:1), EC 3.1.1.5
   2-Acyl-sn-glycero-3-phosphoglycerol (n-C14:1) + Water => Glycerophosphoglycerol + proton + tetradecenoate (n-C14:1)  (cytoplasm)
   Genes: HMPREF9689_RS03260

189. Lysophospholipase L2 (2-acylglycerophosphoglycerol, n-C16:0), EC 3.1.1.5
   2-Acyl-sn-glycero-3-phosphoglycerol (n-C16:0) + Water => Glycerophosphoglycerol + proton + Hexadecanoate (n-C16:0)  (cytoplasm)
   Genes: HMPREF9689_RS03260

190. Lysophospholipase L2 (2-acylglycerophosphoglycerol, n-C16:1), EC 3.1.1.5
   2-Acyl-sn-glycero-3-phosphoglycerol (n-C16:1) + Water => Glycerophosphoglycerol + proton + Hexadecenoate (n-C16:1)  (cytoplasm)
   Genes: HMPREF9689_RS03260

191. Lysophospholipase L2 (2-acylglycerophosphoglycerol, n-C18:0), EC 3.1.1.5
   2-Acyl-sn-glycero-3-phosphoglycerol (n-C18:0) + Water => Glycerophosphoglycerol + proton + octadecanoate (n-C18:0)  (cytoplasm)
   Genes: HMPREF9689_RS03260

192. Lysophospholipase L2 (2-acylglycerophosphoglycerol, n-C18:1), EC 3.1.1.5
   2-Acyl-sn-glycero-3-phosphoglycerol (n-C18:1) + Water => Glycerophosphoglycerol + proton + octadecenoate (n-C18:1)  (cytoplasm)
   Genes: HMPREF9689_RS03260